pyrimidine deoxyribonucleosides salvage in an organism or community that the file does not name
Subsystem of Oscillatoria-nigro-viridis (paromita98/RECONSTRUCTION-OF-GENOME-SCALE-METABOLIC-MODEL), a genome-scale metabolic model of an organism or community that the file does not name. It holds 3 reactions.

1. Cytidine aminohydrolase (rxn01368_c0), EC 3.5.4.5, 3.5.4.14
   H2O + H+ + Cytidine => NH3 + Uridine  (cytosol)

2. Deoxycytidine aminohydrolase (rxn01800_c0), EC 3.5.4.5, 3.5.4.14
   H2O + H+ + Deoxycytidine => NH3 + Deoxyuridine  (cytosol)

3. 5'-deoxy-5-fluorocytidine aminohydrolase (rxn11749_c0), EC 3.5.4.5, 3.5.4.14
   H2O + H+ + 5'-Deoxy-5-fluorocytidine => NH3 + Doxifluridine  (cytosol)